# Biosynthesis of amino acids - Nocardioides coralli
KEGG pathway ncq01230
Organism: Nocardioides coralli (Prokaryotes > Bacteria > Actinomycetota > Nocardioides)
The steps and any description are KEGG's general ones. This genome's genes are matched to them by orthology.
Class: Pathway map

[Valine/isoleucine biosynthesis, pyruvate => valine / 2-oxobutanoate => isoleucine (module M00019, complete in this genome)]
Step 1: Pyruvate => (S)-2-Acetolactate. (S)-2-Acetolactate + CO2 <=> 2 Pyruvate (R00226, EC 2.2.1.6). Catalysed by acetolactate synthase I/II/III large subunit: K6T13_12120; acetolactate synthase I/III small subunit: ilvN (K6T13_12115).
Step 2: (S)-2-Acetolactate <=> 3-Hydroxy-3-methyl-2-oxobutanoic acid (R05071, EC 1.1.1.86). Catalysed by ketol-acid reductoisomerase: ilvC (K6T13_12110).
Step 3: 3-Hydroxy-3-methyl-2-oxobutanoic acid => (R)-2,3-Dihydroxy-3-methylbutanoate. (R)-2,3-Dihydroxy-3-methylbutanoate + NADP+ <=> 3-Hydroxy-3-methyl-2-oxobutanoic acid + NADPH + H+ (R04440, EC 1.1.1.86). Catalysed by ketol-acid reductoisomerase: ilvC.
- Alternative to steps 2-3: (S)-2-Acetolactate => (R)-2,3-Dihydroxy-3-methylbutanoate. (R)-2,3-Dihydroxy-3-methylbutanoate + NADP+ <=> (S)-2-Acetolactate + NADPH + H+ (R04439, EC 1.1.1.86). Catalysed by ketol-acid reductoisomerase: ilvC.
Step 4: (R)-2,3-Dihydroxy-3-methylbutanoate => 3-Methyl-2-oxobutanoic acid. (R)-2,3-Dihydroxy-3-methylbutanoate <=> 3-Methyl-2-oxobutanoic acid + H2O (R04441, EC 4.2.1.9). Catalysed by dihydroxy-acid dehydratase: ilvD (K6T13_12140).
Step 5: 3-Methyl-2-oxobutanoic acid <=> L-Valine. L-Valine + 2-Oxoglutarate <=> 3-Methyl-2-oxobutanoic acid + L-Glutamate (R01214, EC 2.6.1.42). Catalysed by branched-chain amino acid aminotransferase: K6T13_07365, K6T13_07670, K6T13_12040.
Step 6: New starting compound: 2-Oxobutanoate => (S)-2-Aceto-2-hydroxybutanoate. Pyruvate + 2-Oxobutanoate <=> (S)-2-Aceto-2-hydroxybutanoate + CO2 (R08648, EC 2.2.1.6). Catalysed by acetolactate synthase I/II/III large subunit: K6T13_12120; acetolactate synthase I/III small subunit: ilvN.
Step 7: (S)-2-Aceto-2-hydroxybutanoate <=> (R)-3-Hydroxy-3-methyl-2-oxopentanoate (R05069, EC 1.1.1.86). Catalysed by ketol-acid reductoisomerase: ilvC.
Step 8: (R)-3-Hydroxy-3-methyl-2-oxopentanoate => (R)-2,3-Dihydroxy-3-methylpentanoate. (R)-2,3-Dihydroxy-3-methylpentanoate + NADP+ <=> (R)-3-Hydroxy-3-methyl-2-oxopentanoate + NADPH + H+ (R05068, EC 1.1.1.86). Catalysed by ketol-acid reductoisomerase: ilvC.
Step 9: (R)-2,3-Dihydroxy-3-methylpentanoate => (S)-3-Methyl-2-oxopentanoic acid. (R)-2,3-Dihydroxy-3-methylpentanoate <=> (S)-3-Methyl-2-oxopentanoic acid + H2O (R05070, EC 4.2.1.9). Catalysed by dihydroxy-acid dehydratase: ilvD.
Step 10: (S)-3-Methyl-2-oxopentanoic acid <=> L-Isoleucine. L-Isoleucine + 2-Oxoglutarate <=> (S)-3-Methyl-2-oxopentanoic acid + L-Glutamate (R02199, EC 2.6.1.42). Catalysed by branched-chain amino acid aminotransferase: K6T13_07365, K6T13_07670, K6T13_12040.

[Lysine biosynthesis, succinyl-DAP pathway, aspartate => lysine (module M00016, complete in this genome)]
Step 1: L-Aspartate => 4-Phospho-L-aspartate. ATP + L-Aspartate <=> ADP + 4-Phospho-L-aspartate (R00480, EC 2.7.2.4). Catalysed by aspartate kinase: K6T13_01100.
Step 2: 4-Phospho-L-aspartate => L-Aspartate 4-semialdehyde. L-Aspartate 4-semialdehyde + Orthophosphate + NADP+ <=> 4-Phospho-L-aspartate + NADPH + H+ (R02291, EC 1.2.1.11). Catalysed by aspartate-semialdehyde dehydrogenase: K6T13_01105.
Step 3: L-Aspartate 4-semialdehyde => (2S,4S)-4-Hydroxy-2,3,4,5-tetrahydrodipicolinate. L-Aspartate 4-semialdehyde + Pyruvate <=> (2S,4S)-4-Hydroxy-2,3,4,5-tetrahydrodipicolinate + H2O (R10147, EC 4.3.3.7). Catalysed by 4-hydroxy-tetrahydrodipicolinate synthase: dapA (K6T13_06990).
Step 4: (2S,4S)-4-Hydroxy-2,3,4,5-tetrahydrodipicolinate => 2,3,4,5-Tetrahydrodipicolinate. 2,3,4,5-Tetrahydrodipicolinate + NAD+ + H2O <=> (2S,4S)-4-Hydroxy-2,3,4,5-tetrahydrodipicolinate + NADH + H+ (R04198, EC 1.17.1.8). Catalysed by 4-hydroxy-tetrahydrodipicolinate reductase: dapB (K6T13_11225). Alternatively: 2,3,4,5-Tetrahydrodipicolinate + NADP+ + H2O <=> (2S,4S)-4-Hydroxy-2,3,4,5-tetrahydrodipicolinate + NADPH + H+ (R04199, EC 1.17.1.8). Catalysed by 4-hydroxy-tetrahydrodipicolinate reductase: dapB.
Step 5: 2,3,4,5-Tetrahydrodipicolinate => N-Succinyl-2-L-amino-6-oxoheptanedioate. Succinyl-CoA + 2,3,4,5-Tetrahydrodipicolinate + H2O <=> CoA + N-Succinyl-2-L-amino-6-oxoheptanedioate (R04365, EC 2.3.1.117). Catalysed by 2,3,4,5-tetrahydropyridine-2,6-dicarboxylate N-succinyltransferase: dapD (K6T13_13510).
Step 6: N-Succinyl-2-L-amino-6-oxoheptanedioate => N-Succinyl-LL-2,6-diaminoheptanedioate. N-Succinyl-LL-2,6-diaminoheptanedioate + 2-Oxoglutarate <=> N-Succinyl-2-L-amino-6-oxoheptanedioate + L-Glutamate (R04475, EC 2.6.1.17). Catalysed by acetylornithine/N-succinyldiaminopimelate aminotransferase: K6T13_07935; N-succinyldiaminopimelate aminotransferase: K6T13_15735.
Step 7: N-Succinyl-LL-2,6-diaminoheptanedioate => LL-2,6-Diaminoheptanedioate. N-Succinyl-LL-2,6-diaminoheptanedioate + H2O <=> Succinate + LL-2,6-Diaminoheptanedioate (R02734, EC 3.5.1.18). Catalysed by succinyl-diaminopimelate desuccinylase: dapE (K6T13_13495).
Step 8: LL-2,6-Diaminoheptanedioate <=> meso-2,6-Diaminoheptanedioate (R02735, EC 5.1.1.7). Catalysed by diaminopimelate epimerase: dapF (K6T13_02855).
Step 9: meso-2,6-Diaminoheptanedioate => L-Lysine. meso-2,6-Diaminoheptanedioate <=> L-Lysine + CO2 (R00451, EC 4.1.1.20). Catalysed by diaminopimelate decarboxylase: lysA (K6T13_05740).

[Histidine biosynthesis, PRPP => histidine (module M00026, complete in this genome)]
Step 1: 5-Phospho-alpha-D-ribose 1-diphosphate => 1-(5-Phospho-D-ribosyl)-ATP. 1-(5-Phospho-D-ribosyl)-ATP + Diphosphate <=> ATP + 5-Phospho-alpha-D-ribose 1-diphosphate (R01071, EC 2.4.2.17). Catalysed by ATP phosphoribosyltransferase: hisG (K6T13_07815).
Step 2: 1-(5-Phospho-D-ribosyl)-ATP => Phosphoribosyl-AMP. 1-(5-Phospho-D-ribosyl)-ATP + H2O <=> Phosphoribosyl-AMP + Diphosphate (R04035, EC 3.6.1.31). Catalysed by phosphoribosyl-ATP pyrophosphohydrolase: K6T13_07810.
Step 3: Phosphoribosyl-AMP => 5-(5-Phospho-D-ribosylaminoformimino)-1-(5-phosphoribosyl)-imidazole-4-carboxamide. Phosphoribosyl-AMP + H2O <=> 5-(5-Phospho-D-ribosylaminoformimino)-1-(5-phosphoribosyl)-imidazole-4-carboxamide (R04037, EC 3.5.4.19). Catalysed by phosphoribosyl-AMP cyclohydrolase: hisI (K6T13_10475).
Step 4: 5-(5-Phospho-D-ribosylaminoformimino)-1-(5-phosphoribosyl)-imidazole-4-carboxamide <=> N-(5'-Phospho-D-1'-ribulosylformimino)-5-amino-1-(5''-phospho-D-ribosyl)-4-imidazolecarboxamide (R04640, EC 5.3.1.16). Catalysed by phosphoribosyl isomerase A: priA (K6T13_10540).
Step 5: N-(5'-Phospho-D-1'-ribulosylformimino)-5-amino-1-(5''-phospho-D-ribosyl)-4-imidazolecarboxamide => D-erythro-1-(Imidazol-4-yl)glycerol 3-phosphate. N-(5'-Phospho-D-1'-ribulosylformimino)-5-amino-1-(5''-phospho-D-ribosyl)-4-imidazolecarboxamide + L-Glutamine <=> D-erythro-1-(Imidazol-4-yl)glycerol 3-phosphate + 1-(5'-Phosphoribosyl)-5-amino-4-imidazolecarboxamide + L-Glutamate (R04558, EC 4.3.2.10). Catalysed by imidazole glycerol-phosphate synthase subunit HisF: hisF (K6T13_10535); imidazole glycerol-phosphate synthase subunit HisH: hisH (K6T13_10545).
Step 6: D-erythro-1-(Imidazol-4-yl)glycerol 3-phosphate => 3-(Imidazol-4-yl)-2-oxopropyl phosphate. D-erythro-1-(Imidazol-4-yl)glycerol 3-phosphate <=> 3-(Imidazol-4-yl)-2-oxopropyl phosphate + H2O (R03457, EC 4.2.1.19). Catalysed by imidazoleglycerol-phosphate dehydratase: hisB (K6T13_10550).
Step 7: 3-(Imidazol-4-yl)-2-oxopropyl phosphate => L-Histidinol phosphate. L-Histidinol phosphate + 2-Oxoglutarate <=> 3-(Imidazol-4-yl)-2-oxopropyl phosphate + L-Glutamate (R03243, EC 2.6.1.9). Catalysed by histidinol-phosphate aminotransferase: K6T13_10555, hisC (K6T13_16335).
Step 8: L-Histidinol phosphate => L-Histidinol. L-Histidinol phosphate + H2O <=> L-Histidinol + Orthophosphate (R03013, EC 3.1.3.15). Catalysed by histidinol-phosphatase (PHP family): K6T13_17020; histidinol-phosphatase: hisN (K6T13_05550).
Step 9: L-Histidinol => L-Histidinal. L-Histidinol + NAD+ <=> L-Histidinal + NADH + H+ (R03012, EC 1.1.1.23). Catalysed by histidinol dehydrogenase: hisD (K6T13_10560).
Step 10: L-Histidinal => L-Histidine. L-Histidinal + H2O + NAD+ <=> L-Histidine + NADH + H+ (R01163, EC 1.1.1.23). Catalysed by histidinol dehydrogenase: hisD.

[Glycolysis, core module involving three-carbon compounds (module M00002, complete in this genome)]
Step 1: Glycerone phosphate <=> D-Glyceraldehyde 3-phosphate. D-Glyceraldehyde 3-phosphate <=> Glycerone phosphate (R01015, EC 5.3.1.1). Catalysed by triosephosphate isomerase (TIM): tpiA (K6T13_08535).
Step 2: D-Glyceraldehyde 3-phosphate <=> 3-Phospho-D-glyceroyl phosphate. D-Glyceraldehyde 3-phosphate + Orthophosphate + NAD+ <=> 3-Phospho-D-glyceroyl phosphate + NADH + H+ (R01061, EC 1.2.1.12). Catalysed by glyceraldehyde 3-phosphate dehydrogenase (phosphorylating): gap (K6T13_08525).
Step 3: 3-Phospho-D-glyceroyl phosphate <=> 3-Phospho-D-glycerate. ATP + 3-Phospho-D-glycerate <=> ADP + 3-Phospho-D-glyceroyl phosphate (R01512, EC 2.7.2.3). Catalysed by phosphoglycerate kinase: K6T13_08530.
Step 4: 3-Phospho-D-glycerate <=> 2-Phospho-D-glycerate. 2-Phospho-D-glycerate <=> 3-Phospho-D-glycerate (R01518, EC 5.4.2.11). Catalysed by 2,3-bisphosphoglycerate-dependent phosphoglycerate mutase: K6T13_14930.
Step 5: 2-Phospho-D-glycerate <=> Phosphoenolpyruvate. 2-Phospho-D-glycerate <=> Phosphoenolpyruvate + H2O (R00658, EC 4.2.1.11). Catalysed by enolase 1/2/3: eno (K6T13_03780).
Step 6: Phosphoenolpyruvate => Pyruvate. ATP + Pyruvate <=> ADP + Phosphoenolpyruvate (R00200, EC 2.7.1.40). Catalysed by pyruvate kinase: pyk (K6T13_10425).

[Threonine biosynthesis, aspartate => homoserine => threonine (module M00018, complete in this genome)]
Step 1: L-Aspartate => 4-Phospho-L-aspartate. Reaction R00480 (K6T13_01100), as in step 1 of module M00016.
Step 2: 4-Phospho-L-aspartate => L-Aspartate 4-semialdehyde. Reaction R02291 (K6T13_01105), as in step 2 of module M00016.
Step 3: L-Aspartate 4-semialdehyde => L-Homoserine. L-Homoserine + NAD+ <=> L-Aspartate 4-semialdehyde + NADH + H+ (R01773, EC 1.1.1.3). Catalysed by homoserine dehydrogenase: K6T13_05745. Alternatively: L-Homoserine + NADP+ <=> L-Aspartate 4-semialdehyde + NADPH + H+ (R01775, EC 1.1.1.3). Catalysed by homoserine dehydrogenase: K6T13_05745.
Step 4: L-Homoserine => O-Phospho-L-homoserine. ATP + L-Homoserine <=> ADP + O-Phospho-L-homoserine (R01771, EC 2.7.1.39). Catalysed by homoserine kinase: thrB (K6T13_05755).
Step 5: O-Phospho-L-homoserine => L-Threonine. O-Phospho-L-homoserine + H2O <=> L-Threonine + Orthophosphate (R01466, EC 4.2.3.1). Catalysed by threonine synthase: thrC (K6T13_05750), thrC (K6T13_14770).

[Ornithine biosynthesis, glutamate => ornithine (module M00028, complete in this genome)]
Step 1: L-Glutamate => N-Acetyl-L-glutamate. Acetyl-CoA + L-Glutamate <=> CoA + N-Acetyl-L-glutamate (R00259, EC 2.3.1.1). Catalysed by glutamate N-acetyltransferase / amino-acid N-acetyltransferase: argJ (K6T13_07925); N-acetylglutamate synthase: K6T13_13535.
Step 2: N-Acetyl-L-glutamate => N-Acetyl-L-glutamate 5-phosphate. ATP + N-Acetyl-L-glutamate <=> ADP + N-Acetyl-L-glutamate 5-phosphate (R02649, EC 2.7.2.8). Catalysed by acetylglutamate kinase: argB (K6T13_07930).
Step 3: N-Acetyl-L-glutamate 5-phosphate => N-Acetyl-L-glutamate 5-semialdehyde. N-Acetyl-L-glutamate 5-semialdehyde + Orthophosphate + NADP+ <=> N-Acetyl-L-glutamate 5-phosphate + NADPH + H+ (R03443, EC 1.2.1.38). Catalysed by N-acetyl-gamma-glutamyl-phosphate reductase: argC (K6T13_07920).
Step 4: N-Acetyl-L-glutamate 5-semialdehyde => N-Acetylornithine. N-Acetylornithine + 2-Oxoglutarate <=> N-Acetyl-L-glutamate 5-semialdehyde + L-Glutamate (R02283, EC 2.6.1.11). Catalysed by acetylornithine/N-succinyldiaminopimelate aminotransferase: K6T13_07935.
Step 5: N-Acetylornithine => L-Ornithine. N-Acetylornithine + L-Glutamate <=> L-Ornithine + N-Acetyl-L-glutamate (R02282, EC 2.3.1.35). Catalysed by glutamate N-acetyltransferase / amino-acid N-acetyltransferase: argJ.

[Pentose phosphate pathway, non-oxidative phase, fructose-6P => ribose-5P (module M00007, complete in this genome)]
Step 1: D-Fructose 6-phosphate + D-Glyceraldehyde 3-phosphate <=> D-Erythrose 4-phosphate + D-Xylulose 5-phosphate (R01067, EC 2.2.1.1). Catalysed by transketolase: tkt (K6T13_08580).
Step 2: D-Erythrose 4-phosphate + D-Fructose 6-phosphate <=> Sedoheptulose 7-phosphate + D-Glyceraldehyde 3-phosphate. Sedoheptulose 7-phosphate + D-Glyceraldehyde 3-phosphate <=> D-Erythrose 4-phosphate + D-Fructose 6-phosphate (R08575, EC 2.2.1.2). Catalysed by transaldolase: tal (K6T13_08575).
Step 3: Sedoheptulose 7-phosphate + D-Glyceraldehyde 3-phosphate <=> D-Ribose 5-phosphate + D-Xylulose 5-phosphate (R01641, EC 2.2.1.1). Catalysed by transketolase: tkt.
Step 4: D-Xylulose 5-phosphate <=> D-Ribulose 5-phosphate. D-Ribulose 5-phosphate <=> D-Xylulose 5-phosphate (R01529, EC 5.1.3.1). Catalysed by ribulose-phosphate 3-epimerase: rpe (K6T13_07780).
Step 5: D-Ribulose 5-phosphate <=> D-Ribose 5-phosphate. D-Ribose 5-phosphate <=> D-Ribulose 5-phosphate (R01056, EC 5.3.1.6). Catalysed by ribose 5-phosphate isomerase B: K6T13_12490.

[Serine biosynthesis, glycerate-3P => serine (module M00020, complete in this genome)]
Step 1: 3-Phospho-D-glycerate <=> 3-Phosphonooxypyruvate. 3-Phospho-D-glycerate + NAD+ <=> 3-Phosphonooxypyruvate + NADH + H+ (R01513, EC 1.1.1.95). Catalysed by D-3-phosphoglycerate dehydrogenase / 2-oxoglutarate reductase: serA (K6T13_12090), K6T13_14100.
Step 2: 3-Phosphonooxypyruvate <=> O-Phospho-L-serine. O-Phospho-L-serine + 2-Oxoglutarate <=> 3-Phosphonooxypyruvate + L-Glutamate (R04173, EC 2.6.1.52). Catalysed by phosphoserine aminotransferase: serC (K6T13_02375).
Step 3: O-Phospho-L-serine => L-Serine. O-Phospho-L-serine + H2O <=> L-Serine + Orthophosphate (R00582, EC 3.1.3.3). Catalysed by phosphoserine phosphatase: serB (K6T13_08800).

[Citrate cycle, first carbon oxidation, oxaloacetate => 2-oxoglutarate (module M00010, complete in this genome)]
Step 1: Oxaloacetate + Acetyl-CoA => Citrate. Citrate + CoA <=> Acetyl-CoA + H2O + Oxaloacetate (R00351, EC 2.3.3.1). Catalysed by citrate synthase: K6T13_02415, K6T13_14055.
Step 2: Citrate => Isocitrate. Citrate <=> cis-Aconitate + H2O (R01325, EC 4.2.1.3). Catalysed by aconitate hydratase: K6T13_08145. Then: Isocitrate <=> cis-Aconitate + H2O (R01900, EC 4.2.1.3). Catalysed by aconitate hydratase: K6T13_08145. Alternatively: Citrate <=> Isocitrate (R01324, EC 4.2.1.3). Catalysed by aconitate hydratase: K6T13_08145.
Step 3: Isocitrate => 2-Oxoglutarate. Isocitrate + NADP+ <=> Oxalosuccinate + NADPH + H+ (R01899, EC 1.1.1.42). Catalysed by isocitrate dehydrogenase: K6T13_04175. Then: Oxalosuccinate <=> 2-Oxoglutarate + CO2 (R00268, EC 1.1.1.42). Catalysed by isocitrate dehydrogenase: K6T13_04175. Alternatively: Isocitrate + NADP+ <=> 2-Oxoglutarate + CO2 + NADPH + H+ (R00267, EC 1.1.1.42). Catalysed by isocitrate dehydrogenase: K6T13_04175.

[Proline biosynthesis, glutamate => proline (module M00015, complete in this genome)]
Step 1: L-Glutamate => L-Glutamyl 5-phosphate. ATP + L-Glutamate <=> ADP + L-Glutamyl 5-phosphate (R00239, EC 2.7.2.11). Catalysed by glutamate 5-kinase: proB (K6T13_12295).
Step 2: L-Glutamyl 5-phosphate => L-Glutamate 5-semialdehyde. L-Glutamate 5-semialdehyde + Orthophosphate + NADP+ <=> L-Glutamyl 5-phosphate + NADPH + H+ (R03313, EC 1.2.1.41). Catalysed by glutamate-5-semialdehyde dehydrogenase: K6T13_06075.
Step 3: L-Glutamate 5-semialdehyde => (S)-1-Pyrroline-5-carboxylate. L-Glutamate 5-semialdehyde <=> (S)-1-Pyrroline-5-carboxylate + H2O (R03314). Non-enzymatic.
Step 4: (S)-1-Pyrroline-5-carboxylate => L-Proline. L-Proline + NADP+ <=> (S)-1-Pyrroline-5-carboxylate + NADPH + H+ (R01251, EC 1.5.1.2). Catalysed by pyrroline-5-carboxylate reductase: proC (K6T13_01680).

[Arginine biosynthesis, ornithine => arginine (module M00844, complete in this genome)]
Step 1: Carbamoyl phosphate + L-Ornithine => L-Citrulline. Carbamoyl phosphate + L-Ornithine <=> Orthophosphate + L-Citrulline (R01398, EC 2.1.3.3). Catalysed by ornithine carbamoyltransferase: argF (K6T13_07940).
Step 2: L-Citrulline + L-Aspartate => N-(L-Arginino)succinate. ATP + L-Citrulline + L-Aspartate <=> AMP + Diphosphate + N-(L-Arginino)succinate (R01954, EC 6.3.4.5). Catalysed by argininosuccinate synthase: argG (K6T13_07950).
Step 3: N-(L-Arginino)succinate => L-Arginine + Fumarate. N-(L-Arginino)succinate <=> Fumarate + L-Arginine (R01086, EC 4.3.2.1). Catalysed by argininosuccinate lyase: argH (K6T13_07955).

[Methionine biosynthesis, aspartate => homoserine => methionine (module M00017, partly present)]
Step 1: L-Aspartate => 4-Phospho-L-aspartate. Reaction R00480 (K6T13_01100), as in step 1 of module M00016.
Step 2: 4-Phospho-L-aspartate => L-Aspartate 4-semialdehyde. Reaction R02291 (K6T13_01105), as in step 2 of module M00016.
Step 3: L-Aspartate 4-semialdehyde => L-Homoserine. Reaction R01773 (K6T13_05745), as in step 3 of module M00018. Alternatively: Reaction R01775 (K6T13_05745), as in step 3 of module M00018.
Step 4: L-Homoserine => O-Succinyl-L-homoserine. Reaction R01777. No gene is listed for this step.
Step 5: O-Succinyl-L-homoserine => L-Cystathionine. O-Succinyl-L-homoserine + L-Cysteine <=> L-Cystathionine + Succinate (R03260, EC 2.5.1.48). Catalysed by cystathionine gamma-synthase: K6T13_11855, K6T13_13895.
Step 6: From the product of step 3: L-Homoserine => O-Phospho-L-homoserine. Reaction R01771 (thrB), as in step 4 of module M00018.
Step 7: O-Phospho-L-homoserine => L-Cystathionine. Reaction R13363. No gene is listed for this step.
Step 8: L-Cystathionine => L-Homocysteine. Reaction R01286. No gene is listed for this step.
Step 9: L-Homocysteine => L-Methionine. 5-Methyltetrahydrofolate + L-Homocysteine <=> Tetrahydrofolate + L-Methionine (R00946, EC 2.1.1.13). Catalysed by 5-methyltetrahydrofolate--homocysteine methyltransferase: metH (K6T13_08985).

[Shikimate pathway, phosphoenolpyruvate + erythrose-4P => chorismate (module M00022, partly present)]
Step 1: Phosphoenolpyruvate + D-Erythrose 4-phosphate => 2-Dehydro-3-deoxy-D-arabino-heptonate 7-phosphate. Phosphoenolpyruvate + D-Erythrose 4-phosphate + H2O <=> 2-Dehydro-3-deoxy-D-arabino-heptonate 7-phosphate + Orthophosphate (R01826, EC 2.5.1.54). Catalysed by 3-deoxy-7-phosphoheptulonate synthase: K6T13_10825; 3-deoxy-7-phosphoheptulonate synthase: aroF (K6T13_10810).
Step 2: 2-Dehydro-3-deoxy-D-arabino-heptonate 7-phosphate => 3-Dehydroquinate. 2-Dehydro-3-deoxy-D-arabino-heptonate 7-phosphate <=> 3-Dehydroquinate + Orthophosphate (R03083, EC 4.2.3.4). Catalysed by 3-dehydroquinate synthase: aroB (K6T13_07615).
Step 3: 3-Dehydroquinate => 3-Dehydroshikimate. 3-Dehydroquinate <=> 3-Dehydroshikimate + H2O (R03084, EC 4.2.1.10). Catalysed by 3-dehydroquinate dehydratase II: K6T13_07620.
Step 4: 3-Dehydroshikimate => Shikimate. Reaction R02413. No gene is listed for this step.
Step 5: Shikimate => Shikimate 3-phosphate. ATP + Shikimate <=> ADP + Shikimate 3-phosphate (R02412, EC 2.7.1.71). Catalysed by shikimate kinase: K6T13_07610.
Step 6: Shikimate 3-phosphate => 5-O-(1-Carboxyvinyl)-3-phosphoshikimate. Phosphoenolpyruvate + Shikimate 3-phosphate <=> Orthophosphate + 5-O-(1-Carboxyvinyl)-3-phosphoshikimate (R03460, EC 2.5.1.19). Catalysed by 3-phosphoshikimate 1-carboxyvinyltransferase: aroA (K6T13_05570).
Step 7: 5-O-(1-Carboxyvinyl)-3-phosphoshikimate => Chorismate. 5-O-(1-Carboxyvinyl)-3-phosphoshikimate <=> Chorismate + Orthophosphate (R01714, EC 4.2.3.5). Catalysed by chorismate synthase: aroC (K6T13_07605).

[Tryptophan biosynthesis, chorismate => tryptophan (module M00023, partly present)]
Step 1: Chorismate => Anthranilate. Chorismate + Ammonia <=> Anthranilate + Pyruvate + H2O (R00985, EC 4.1.3.27). Catalysed by anthranilate synthase component II: K6T13_16400. Alternatively: Chorismate + L-Glutamine <=> Anthranilate + Pyruvate + L-Glutamate (R00986, EC 4.1.3.27). Catalysed by anthranilate synthase component II: K6T13_16400.
Step 2: Anthranilate => N-(5-Phospho-D-ribosyl)anthranilate. N-(5-Phospho-D-ribosyl)anthranilate + Diphosphate <=> Anthranilate + 5-Phospho-alpha-D-ribose 1-diphosphate (R01073, EC 2.4.2.18). Catalysed by anthranilate phosphoribosyltransferase: trpD (K6T13_11045).
Step 3: N-(5-Phospho-D-ribosyl)anthranilate <=> 1-(2-Carboxyphenylamino)-1-deoxy-D-ribulose 5-phosphate (R03509, EC 5.3.1.24). Catalysed by phosphoribosyl isomerase A: priA.
Step 4: 1-(2-Carboxyphenylamino)-1-deoxy-D-ribulose 5-phosphate => Indoleglycerol phosphate. 1-(2-Carboxyphenylamino)-1-deoxy-D-ribulose 5-phosphate <=> Indoleglycerol phosphate + CO2 + H2O (R03508, EC 4.1.1.48). Catalysed by indole-3-glycerol phosphate synthase: trpC (K6T13_10460).
Step 5: Indoleglycerol phosphate => L-Tryptophan. L-Serine + Indoleglycerol phosphate <=> L-Tryptophan + D-Glyceraldehyde 3-phosphate + H2O (R02722, EC 4.2.1.20). Catalysed by tryptophan synthase alpha chain: trpA (K6T13_10450); tryptophan synthase beta chain: trpB (K6T13_10455).

[Phenylalanine biosynthesis, chorismate => phenylpyruvate => phenylalanine (module M00024, partly present)]
Step 1: Chorismate <=> Prephenate (R01715, EC 5.4.99.5). Catalysed by chorismate mutase: aroH (K6T13_08085).
Step 2: Prephenate => Phenylpyruvate. Prephenate <=> Phenylpyruvate + H2O + CO2 (R01373, EC 4.2.1.51). Catalysed by prephenate dehydratase: K6T13_00640.
Step 3: Phenylpyruvate => L-Phenylalanine. L-Phenylalanine + 2-Oxoglutarate <=> Phenylpyruvate + L-Glutamate (R00694, EC 2.6.1.1, 2.6.1.9). Catalysed by aspartate aminotransferase: K6T13_02185; histidinol-phosphate aminotransferase: K6T13_10555, hisC.

[Tyrosine biosynthesis, chorismate => HPP => tyrosine (module M00025, partly present)]
Step 1: Chorismate => Prephenate. Reaction R01715 (aroH), as in step 1 of module M00024.
Step 2: Prephenate => 3-(4-Hydroxyphenyl)pyruvate. Prephenate + NAD+ <=> 3-(4-Hydroxyphenyl)pyruvate + CO2 + NADH + H+ (R01728, EC 1.3.1.12). Catalysed by prephenate dehydrogenase: K6T13_08090.
Step 3: 3-(4-Hydroxyphenyl)pyruvate => L-Tyrosine. L-Tyrosine + 2-Oxoglutarate <=> 3-(4-Hydroxyphenyl)pyruvate + L-Glutamate (R00734, EC 2.6.1.1, 2.6.1.9). Catalysed by aspartate aminotransferase: K6T13_02185; histidinol-phosphate aminotransferase: K6T13_10555, hisC.

[Isoleucine biosynthesis, pyruvate => 2-oxobutanoate (module M00535, partly present)]
Step 1: Pyruvate => (R)-2-Methylmalate. Reaction R07399. No gene is listed for this step.
Step 2: (R)-2-Methylmalate => 2-Methylmaleate. (R)-2-Methylmalate <=> 2-Methylmaleate + H2O (R03896, EC 4.2.1.35). Catalysed by 3-isopropylmalate/(R)-2-methylmalate dehydratase large subunit: leuC (K6T13_11885); 3-isopropylmalate/(R)-2-methylmalate dehydratase small subunit: leuD (K6T13_11880).
Step 3: 2-Methylmaleate => D-erythro-3-Methylmalate. 2-Methylmaleate + H2O <=> D-erythro-3-Methylmalate (R03898, EC 4.2.1.35). Catalysed by 3-isopropylmalate/(R)-2-methylmalate dehydratase large subunit: leuC; 3-isopropylmalate/(R)-2-methylmalate dehydratase small subunit: leuD.
Step 4: D-erythro-3-Methylmalate => 2-Oxobutanoate. 2-Oxobutanoate + CO2 + NADH + H+ <=> D-erythro-3-Methylmalate + NAD+ (R00994, EC 1.1.1.85). Catalysed by 3-isopropylmalate dehydrogenase: K6T13_12060.

[Formaldehyde assimilation, ribulose monophosphate pathway (module M00345, partly present)]
Step 1: D-Ribulose 5-phosphate + Formaldehyde <=> D-arabino-Hex-3-ulose 6-phosphate. Reaction R05338. No gene is listed for this step.
Step 2: D-arabino-Hex-3-ulose 6-phosphate <=> D-Fructose 6-phosphate. Reaction R05339. No gene is listed for this step.
Step 3: D-Fructose 6-phosphate <=> D-Fructose 1,6-bisphosphate. ATP + D-Fructose 6-phosphate <=> ADP + D-Fructose 1,6-bisphosphate (R00756, EC 2.7.1.11). Catalysed by ATP-dependent phosphofructokinase / diphosphate-dependent phosphofructokinase: K6T13_10835.
Step 4: D-Fructose 1,6-bisphosphate <=> D-Glyceraldehyde 3-phosphate. D-Fructose 1,6-bisphosphate <=> Glycerone phosphate + D-Glyceraldehyde 3-phosphate (R01068, EC 4.1.2.13). Catalysed by fructose-bisphosphate aldolase, class II: K6T13_14145, fbaA (K6T13_15710).

[Further reactions]
- L-Threonine => 2-Oxobutanoate. L-Threonine <=> 2-Oxobutanoate + Ammonia (R00996, EC 4.3.1.19). Catalysed by threonine dehydratase: K6T13_13620, ilvA (K6T13_13880).
- L-Methionine => S-Adenosyl-L-methionine. Orthophosphate + Diphosphate + S-Adenosyl-L-methionine <=> ATP + L-Methionine + H2O (R00177, EC 2.5.1.6). Catalysed by S-adenosylmethionine synthetase: metK (K6T13_07740).
- L-Arogenate => L-Phenylalanine. L-Arogenate <=> L-Phenylalanine + H2O + CO2 (R00691, EC 4.2.1.51). Catalysed by prephenate dehydratase: K6T13_00640.
- O-Acetyl-L-serine + Hydrogen sulfide => L-Cysteine. O-Acetyl-L-serine + Hydrogen sulfide <=> L-Cysteine + Acetate (R00897, EC 2.5.1.47). Catalysed by cysteine synthase: K6T13_06485.
- L-Serine + L-Homocysteine => L-Cystathionine. L-Serine + L-Homocysteine <=> L-Cystathionine + H2O (R01290, EC 4.2.1.22). Catalysed by cystathionine beta-synthase: K6T13_03830.
- D-Ribose 5-phosphate => 5-Phospho-alpha-D-ribose 1-diphosphate. ATP + D-Ribose 5-phosphate <=> AMP + 5-Phospho-alpha-D-ribose 1-diphosphate (R01049, EC 2.7.6.1). Catalysed by ribose-phosphate pyrophosphokinase: K6T13_03640.
- Pyruvate => Oxaloacetate. ATP + Pyruvate + HCO3- <=> ADP + Orthophosphate + Oxaloacetate (R00344, EC 6.4.1.1). Catalysed by pyruvate carboxylase: K6T13_04545.
- 3-Methyl-2-oxobutanoic acid => alpha-Isopropylmalate. alpha-Isopropylmalate + CoA <=> Acetyl-CoA + 3-Methyl-2-oxobutanoic acid + H2O (R01213, EC 2.3.3.13). Catalysed by 2-isopropylmalate synthase: leuA (K6T13_06335), cimA (K6T13_12020).
- alpha-Isopropylmalate => (2R,3S)-3-Isopropylmalate. (2R,3S)-3-Isopropylmalate <=> alpha-Isopropylmalate (R10170, EC 4.2.1.33). Catalysed by 3-isopropylmalate/(R)-2-methylmalate dehydratase large subunit: leuC; 3-isopropylmalate/(R)-2-methylmalate dehydratase small subunit: leuD.
- (2R,3S)-3-Isopropylmalate => 4-Methyl-2-oxopentanoate. (2R,3S)-3-Isopropylmalate + NAD+ <=> 4-Methyl-2-oxopentanoate + CO2 + NADH + H+ (R10052, EC 1.1.1.85). Catalysed by 3-isopropylmalate dehydrogenase: K6T13_12060.
- L-Aspartate <=> Oxaloacetate. L-Aspartate + 2-Oxoglutarate <=> Oxaloacetate + L-Glutamate (R00355, EC 2.6.1.1). Catalysed by aspartate aminotransferase: K6T13_02185.
- L-Glutamate => L-Glutamine. ATP + L-Glutamate + Ammonia <=> ADP + Orthophosphate + L-Glutamine (R00253, EC 6.3.1.2). Catalysed by glutamine synthetase: K6T13_06785, glnA (K6T13_06860), K6T13_12600.
- L-Glutamine => L-Glutamate. 2 L-Glutamate + NADP+ <=> L-Glutamine + 2-Oxoglutarate + NADPH + H+ (R00114, EC 1.4.1.13). Catalysed by glutamate synthase (NADPH) large chain: gltB (K6T13_10435); glutamate synthase (NADPH) small chain: K6T13_10430.
- L-Threonine <=> Glycine. L-Threonine <=> Glycine + Acetaldehyde (R00751, EC 4.1.2.48). Catalysed by threonine aldolase: K6T13_10820.
- Glycine <=> L-Serine. 5,10-Methylenetetrahydrofolate + Glycine + H2O <=> Tetrahydrofolate + L-Serine (R00945, EC 2.1.2.1). Catalysed by glycine hydroxymethyltransferase: K6T13_07240.
- L-Serine => Pyruvate. L-Serine <=> Pyruvate + Ammonia (R00220, EC 4.3.1.19). Catalysed by threonine dehydratase: K6T13_13620, ilvA.
- 2-Oxoglutarate <=> L-Glutamate. L-Alanine + 2-Oxoglutarate <=> Pyruvate + L-Glutamate (R00258, EC 2.6.1.2). Catalysed by alanine-synthesizing transaminase: K6T13_17285.
- (S)-1-Pyrroline-5-carboxylate => L-Proline. L-Proline + NAD+ <=> (S)-1-Pyrroline-5-carboxylate + NADH + H+ (R01248, EC 1.5.1.2). Catalysed by pyrroline-5-carboxylate reductase: proC.
- O-Phospho-L-serine => L-Cysteine. O-Phospho-L-serine + Hydrogen sulfide <=> L-Cysteine + Orthophosphate (R07274, EC 2.5.1.47). Catalysed by cysteine synthase: K6T13_06485.
- L-Histidinol => L-Histidine. L-Histidinol + 2 NAD+ + H2O <=> L-Histidine + 2 NADH + 2 H+ (R01158, EC 1.1.1.23). Catalysed by histidinol dehydrogenase: hisD.
- L-Leucine <=> 4-Methyl-2-oxopentanoate. L-Leucine + 2-Oxoglutarate <=> 4-Methyl-2-oxopentanoate + L-Glutamate (R01090, EC 2.6.1.42). Catalysed by branched-chain amino acid aminotransferase: K6T13_07365, K6T13_07670, K6T13_12040.

[Modules complete in this genome]
- Valine/isoleucine biosynthesis, pyruvate => valine / 2-oxobutanoate => isoleucine (M00019)
- Serine biosynthesis, glycerate-3P => serine (M00020)
- Histidine biosynthesis, PRPP => histidine (M00026)
- Ornithine biosynthesis, glutamate => ornithine (M00028)
- Citrate cycle, first carbon oxidation, oxaloacetate => 2-oxoglutarate (M00010)
- Glycolysis, core module involving three-carbon compounds (M00002)
- PRPP biosynthesis, ribose-5P => PRPP (M00005)
- Pentose phosphate pathway, non-oxidative phase, fructose-6P => ribose-5P (M00007)
- Proline biosynthesis, glutamate => proline (M00015)
- Lysine biosynthesis, succinyl-DAP pathway, aspartate => lysine (M00016)
- Threonine biosynthesis, aspartate => homoserine => threonine (M00018)
- Isoleucine biosynthesis, threonine => 2-oxobutanoate => isoleucine (M00570)
- Leucine biosynthesis, 2-oxoisovalerate => 2-oxoisocaproate (M00432)
- Arginine biosynthesis, ornithine => arginine (M00844)
